One subsystem of EMBL GEMs Leuconostoc carnosum JB16, a genome-scale metabolic model of Leuconostoc carnosum JB16: 3 reactions and 2 genes.
The model file names no subsystems; reactions are grouped by the subsystem or pathway that their identifiers have in BiGG, VMH, KEGG or MetaCyc, so a group may be only a fragment of its pathway.

1. Deoxyadenosine kinase, EC 2.7.1.76
   ATP + Deoxyadenosine -> ADP + DAMP + H+  (cytosol)
   Genes: Q5R05_RS01395 [WP_014973772_1]

2. Deoxyguanosine kinase, EC 2.7.1.113, 2.7.1.145, 2.7.1.74
   ATP + Deoxyguanosine -> ADP + DGMP + H+  (cytosol)

3. Nucleoside diphosphate kinase  ATPIDP, EC 2.7.4.6
   ATP + IDP -> ADP + ITP  (cytosol)
   Genes: ndk [WP_014973959_1]

Genes: Q5R05_RS01395, ndk

Subsystem: Purine metabolism